One subsystem of Path2Models BMID000000140218, a genome-scale metabolic model of Pseudomonas stutzeri (strain ATCC 17588 / DSM 5190 / CCUG 11256 / JCM 5965 / LMG 11199 / NCIMB 11358 / Stanier 221): 17 reactions and 15 genes.
The model assigns no subsystems; reactions are grouped by the KEGG pathway of their KEGG reaction, so a group may be only a fragment of its pathway. Arrows are two-way because the pipeline did not curate directions.

- CoA + acetoacetyl-CoA(4-) ⇌ 2 acetyl-CoA(4-) in the intracellular. Acetyl-CoA:acetyl-CoA C-acetyltransferase (EC 2.3.1.16, 2.3.1.9), encoded by PSTAB_1811 or PSTAB_2403 or PSTAB_3259.
- H(+) + pyruvate + D-glyceraldehyde 3-phosphate ⇌ CO(2) + 1-deoxy-D-xylulose 5-phosphate(2-) in the intracellular. 1-Deoxy-D-xylulose-5-phosphate pyruvate-lyase (carboxylating) (EC 2.2.1.7), encoded by PSTAB_3665.
- H(+) + NADPH + 1-deoxy-D-xylulose 5-phosphate(2-) ⇌ 2-C-methyl-D-erythritol 4-phosphate(2-) + NADP(+) in the intracellular. 1-Deoxy-D-xylulose-5-phosphate isomeroreductase (EC 1.1.1.267), encoded by PSTAB_1447.
- H(+) + diphosphate(3-) + 4-CDP-2-C-methyl-D-erythritol(2-) ⇌ H(+) + 2-C-methyl-D-erythritol 4-phosphate(2-) + CTP(3-) in the intracellular. CTP: 2-C-Methyl-D-erythritol 4-phosphate cytidylyltransferase (EC 2.7.7.60), encoded by PSTAB_1463.
- Dimethylallyl diphosphate + H2O + NADP(+) ⇌ H(+) + NADPH + 1-hydroxy-2-methyl-2-(E)-butenyl 4-diphosphate in the intracellular. dimethyallyl diphosphate:NADP+ oxidoreductase (EC 1.17.1.2), encoded by PSTAB_0869.
- H(+) + 2-C-methyl-D-erythritol 2,4-cyclic diphosphate(2-) + 2 reduced ferredoxin ⇌ 2 oxidized ferredoxin + H2O + 1-hydroxy-2-methyl-2-(E)-butenyl 4-diphosphate in the intracellular. (E)-4-hydroxy-3-methylbut-2-en-1-yl-diphosphate:oxidized ferredoxin oxidoreductase (hydrating) (EC 1.17.7.1), encoded by PSTAB_3077.
- Dimethylallyl diphosphate + H2O + NAD(+) ⇌ H(+) + NADH(2-) + 1-hydroxy-2-methyl-2-(E)-butenyl 4-diphosphate in the intracellular. R08210 (EC 1.17.1.2), encoded by PSTAB_0869.
- H2O + NADP(+) + Isopentenyl diphosphate ⇌ H(+) + NADPH + 1-hydroxy-2-methyl-2-(E)-butenyl 4-diphosphate in the intracellular. isopentenyl-diphosphate:NAD(P)+ oxidoreductase (EC 1.17.1.2), encoded by PSTAB_0869.
- H2O + NAD(+) + Isopentenyl diphosphate ⇌ H(+) + NADH(2-) + 1-hydroxy-2-methyl-2-(E)-butenyl 4-diphosphate in the intracellular. isopentenyl-diphosphate:NAD+ oxidoreductase (EC 1.17.1.2), encoded by PSTAB_0869.
- H(+) + 4-CDP-2-C-methyl-D-erythritol 2-phosphate + ADP ⇌ 4-CDP-2-C-methyl-D-erythritol(2-) + ATP in the intracellular. ATP:4-(Cytidine 5'-diphospho)-2-C-methyl-D-erythritol 2-phosphotransferase (EC 2.7.1.148), encoded by PSTAB_3236.
- 4-CDP-2-C-methyl-D-erythritol 2-phosphate ⇌ 2-C-methyl-D-erythritol 2,4-cyclic diphosphate(2-) + CMP in the intracellular. 2-Phospho-4-(cytidine 5'-diphospho)-2-C-methyl-D-erythritol CMP-lyase (cyclizing) (EC 4.6.1.12), encoded by PSTAB_1472.
- Dimethylallyl diphosphate ⇌ Isopentenyl diphosphate in the intracellular. Isopentenyl-diphosphate delta3-delta2-isomerase (EC 5.3.3.2), encoded by PSTAB_3827.
- Dimethylallyl diphosphate + Isopentenyl diphosphate ⇌ Geranyl diphosphate + diphosphate(3-) in the intracellular. GPPSYN-RXN (EC 2.5.1.1, 2.5.1.10, 2.5.1.29), encoded by PSTAB_3664 or PSTAB_3828.
- Geranyl diphosphate + Isopentenyl diphosphate ⇌ diphosphate(3-) + Farnesyl diphosphate in the intracellular. Geranyl-diphosphate:isopentenyl-diphosphate geranyltrans-transferase (EC 2.5.1.1, 2.5.1.10, 2.5.1.29), encoded by PSTAB_3664 or PSTAB_3828.
- Farnesyl diphosphate + 8 Isopentenyl diphosphate ⇌ 8 diphosphate(3-) + Undecaprenyl diphosphate in the intracellular. (2E,6E)-farnesyl-diphosphate:isopentenyl-diphosphate cistransferase (adding 8 isopentenyl units) (EC 2.5.1.31), encoded by PSTAB_1445.
- Farnesyl diphosphate + Isopentenyl diphosphate ⇌ diphosphate(3-) + Geranylgeranyl diphosphate in the intracellular. trans,trans-Farnesyl-diphosphate:isopentenyl-diphosphate farnesyltranstransferase (EC 2.5.1.29), encoded by PSTAB_3664 or PSTAB_3828.
- Farnesyl diphosphate + 5 Isopentenyl diphosphate ⇌ 5 diphosphate(3-) + all-trans-Octaprenyl diphosphate in the intracellular. (2E,6E)-farnesyl-diphosphate:isopentenyl-diphosphate farnesyltranstransferase (adding 5 isopentenyl units) (EC 2.5.1.90), encoded by PSTAB_0857.

Subsystem: Terpenoid backbone biosynthesis